342451.11 (emmamglass/PATHGENN): Drug metabolism - cytochrome P450
Organism: Staphylococcus saprophyticus subsp. saprophyticus ATCC 15305 = NCTC 7292
4 reactions and 7 genes.
The model file names no subsystems; reactions are grouped by the subsystem or pathway that their identifiers have in BiGG, VMH, KEGG or MetaCyc, so a group may be only a fragment of its pathway.
Gene identifiers with a prefix, such as reh:H16_B1699, appear to be sequence matches in KEGG and can belong to other species.

1. 2-phenyl-1,3-propanediol monocarbamate:NAD+ oxidoreductase (rxn11834_c), EC 1.1.1.1
   2-Phenyl-1,3-propanediol monocarbamate + NAD ⇌ 3-Carbamoyl-2-phenylpropionaldehyde + NADH + H+  (cytosol)
   Genes: reh:H16_B1699 or ssp:SSP1623 or reh:H16_B0517 or sca:SCA_2372 or ene:ENT_01630

2. 4-hydroxy-5-phenyltetrahydro-1,3-oxazin-2-one:NAD+ oxidoreductase (rxn11838_c), EC 1.1.1.1
   4-Hydroxy-5-phenyltetrahydro-1,3-oxazin-2-one + NAD → 5-Phenyl-1,3-oxazinane-2,4-dione + NADH + H+  (cytosol)
   Genes: reh:H16_B1699 or ssp:SSP1623 or reh:H16_B0517 or sca:SCA_2372 or ene:ENT_01630

3. alcophosphamide:NAD+ oxidoreductase (rxn11809_c), EC 1.1.1.1
   Aldophosphamide + NADH + H+ ⇌ Alcophosphamide + NAD  (cytosol)
   Genes: reh:H16_B1699 or ssp:SSP1623 or reh:H16_B0517 or sca:SCA_2372 or ene:ENT_01630

4. 4-Glutathionyl Cyclophosphamide Hydrolase (rxn11808_c), EC 2.5.1.18
   GSH + Aldophosphamide ⇌ 4-Glutathionyl cyclophosphamide + H2O  (cytosol)
   Genes: sar:SAR0971 or abs:AZOBR_p1130155